1538463.5 (emmamglass/ProbioticsAndWomensHealth): Purine metabolism
Organism: Nocardia donostiensis
82 reactions and 130 genes.
The model file names no subsystems; reactions are grouped by the subsystem or pathway that their identifiers have in BiGG, VMH, KEGG or MetaCyc, so a group may be only a fragment of its pathway.
The model names genes by KEGG entries, such as ruk:A4V00_00475. These are probably homologs, not this organism's own genes.

1. P1,P4-Bis(5'-nucleosyl)-tetraphosphate nucleotidohydrolase (rxn02020_c), EC 3.6.1.17
   XppppX + H2O -> XMP + XTP + H+  (cytosol)
   Genes: ruk:A4V00_00475

2. IMP dehydrogenase (rxn27944_c), EC 1.1.1.205
   H2O + NAD + IMP <-> NADH + H+ + XMP  (cytosol)
   Genes: cag:Cagg_3391 or tce:A3L02_01325 or nfr:ERS450000_03219 or ncy:NOCYR_0949 or ncy:NOCYR_2603 or mig:Metig_1011

3. Gmp Synthetase (rxn27919_c), EC 6.3.4.1, 6.3.5.2
   ATP + NH3 + XMP -> PPi + AMP + 3 H+ + GMP  (cytosol)
   Genes: nah:F5544_05975

4. 5'-AMP nucleotidase (rxn30908_c), EC 3.1.3.5
   H2O + GMP <-> Phosphate + Guanosine  (cytosol)
   Genes: aja:AJAP_41355 or bana:BARAN1_0251

5. Guanosine ribohydrolase (rxn15229_c), EC 3.2.2.1
   Guanosine + H2O <-> Guanine + beta-D-Ribofuranose  (cytosol)
   Genes: ncy:NOCYR_2644

6. Guanine Deaminase (rxn33256_c), EC 3.5.4.3
   Guanine + H2O + H+ -> XAN + NH3  (cytosol)
   Genes: bse:Bsel_0248 or sgi:SGRAN_2694 or mft:XA26_06970 or rru:Rru_A0650

7. RXN0-363 (rxn32246_c), EC 3.2.2.1, 3.2.2.8
   Xanthosine + H2O <-> D-Ribose + XAN  (cytosol)
   Genes: ncy:NOCYR_2644

8. Xanthine Dehydrogenase (rxn31779_c), EC 1.1.1.204, 1.17.1.4
   H2O + NAD + XAN <-> NADH + H+ + Urate  (cytosol)
   Genes: bcl:ABC3744

9. Urate,Nadh:Oxygen Oxidoreductase (5-Hydroxyisourate Forming) (rxn16356_c), EC 1.14.13.113
   Urate + NADH + O2 + H+ -> 5-Hydroxyisourate + H2O + NAD  (cytosol)
   Genes: xbv:XBW1_4476 or gmr:GmarT_00540 or kur:ASO14_2781 or dms:E8L03_16760 or sesp:BN6_60120 or cfus:CYFUS_007428

10. Hypoxanthine:Nad+ Oxidoreductase (rxn32917_c), EC 1.17.1.4
   H2O + NAD + HYXN <-> NADH + H+ + XAN  (cytosol)
   Genes: bcl:ABC3744

11. Xanthosine:Orthophosphate Ribosyltransferase (rxn33382_c), EC 2.4.2.-, 2.4.2.1
   XAN + Ribose 1-phosphate -> Phosphate + Xanthosine  (cytosol)
   Genes: nah:F5544_06520

12. Xmp:Pyrophosphate Phosphoribosyltransferase (rxn33365_c), EC 2.4.2.22, 2.4.2.8
   PRPP + XAN -> PPi + H+ + XMP  (cytosol)
   Genes: ncy:NOCYR_0397

13. GMP synthase (rxn38134_c), EC 6.3.5.2
   H2O + ATP + L-Glutamine + XMP -> PPi + AMP + L-Glutamate + 3 H+ + GMP  (cytosol)
   Genes: nah:F5544_05975

14. Guanylate Kinase (rxn32176_c), EC 2.7.4.8
   ATP + H+ + GMP <-> ADP + GDP  (cytosol)
   Genes: ncy:NOCYR_3504 or pvs:A1sIA79_03360 or pvn:A7sIIA15_03470

15. Xanthosine 5'-Phosphate Phosphohydrolase (rxn33762_c), EC 3.1.3.5
   H2O + XMP -> Phosphate + Xanthosine  (cytosol)
   Genes: aja:AJAP_41355 or bana:BARAN1_0251

16. Diphosphate 5-Phospho-Alpha-D-Ribosyltransferase (rxn32386_c), EC 2.4.2.22, 2.4.2.7, 2.4.2.8
   PRPP + Guanine -> PPi + H+ + GMP  (cytosol)
   Genes: ncy:NOCYR_3579 or syf:Synpcc7942_2454 or ncy:NOCYR_0397

17. Deoxyguanosine:orthophosphate ribosyltransferase (rxn01446_c), EC 2.4.2.1, 2.4.2.4
   Guanine + deoxyribose-1-phosphate -> Phosphate + Deoxyguanosine  (cytosol)
   Genes: nah:F5544_06520

18. dGTP triphosphohydrolase (rxn01352_c), EC 3.1.5.1
   dGTP + H2O <-> Deoxyguanosine + H+ + Triphosphate  (cytosol)
   Genes: nfr:ERS450000_06105 or ncy:NOCYR_1529

19. Purine Nucleoside Phosphorylase (rxn30189_c), EC 2.4.2.1, 2.4.2.15
   Guanine + Ribose 1-phosphate -> Phosphate + Guanosine  (cytosol)
   Genes: nah:F5544_06520

20. Inosinase (rxn37600_c), EC 3.2.2.1, 3.2.2.2
   Inosine + H2O <-> HYXN + beta-D-Ribofuranose  (cytosol)
   Genes: ncy:NOCYR_2644

21. Inosine:Phosphate Alpha-D-Ribosyltransferase (rxn01358_c), EC 2.4.2.1, 2.4.2.15
   HYXN + Ribose 1-phosphate -> Phosphate + Inosine  (cytosol)
   Genes: nah:F5544_06520

22. Adenosine Deaminase (rxn31942_c), EC 3.5.4.4
   H2O + H+ + Adenosine <-> NH3 + Inosine  (cytosol)
   Genes: nad:NCTC11293_01807

23. 5'-AMP nucleotidase (rxn30907_c), EC 3.1.3.5, 3.1.3.99
   H2O + IMP <-> Phosphate + Inosine  (cytosol)
   Genes: aja:AJAP_41355 or bana:BARAN1_0251

24. Deoxyinosine:orthophosphate ribosyltransferase (rxn01985_c), EC 2.4.2.1, 2.4.2.4
   HYXN + deoxyribose-1-phosphate -> Phosphate + Deoxyinosine  (cytosol)
   Genes: nah:F5544_06520

25. Deoxyadenosine Aminohydrolase (rxn32204_c), EC 3.5.4.4
   Deoxyadenosine + H2O + H+ <-> Deoxyinosine + NH3  (cytosol)
   Genes: nad:NCTC11293_01807

26. Hypoxanthine Phosphoribosyltransferase (rxn32969_c), EC 2.4.2.8
   PRPP + HYXN -> PPi + H+ + IMP  (cytosol)
   Genes: ncy:NOCYR_0397

27. ADENYLOSUCCINATE-SYNTHASE-RXN (rxn27686_c), EC 6.3.4.4
   GTP + L-Aspartate + IMP -> Phosphate + GDP + 2 H+ + Adenylosuccinate  (cytosol)
   Genes: nbr:O3I_040105

28. 6-N-(1,2-dicarboxyethyl)AMP AMP-lyase (rxn27708_c), EC 4.3.2.2
   Adenylosuccinate <-> AMP + Fumarate  (cytosol)
   Genes: ncy:NOCYR_0575

29. 6-N-(1,2-Dicarboxyethyl)Amp Amp-Lyase (rxn35698_c), EC 4.3.2.2
   SAICAR <-> Fumarate + AICAR  (cytosol)
   Genes: ncy:NOCYR_0575

30. 10-Formyltetrahydrofolate:5'-phosphoribosyl-5-amino-4- (rxn27692_c), EC 2.1.2.3
   AICAR + 10-Formyltetrahydrofolate <-> FAICAR + Tetrahydrofolate  (cytosol)
   Genes: nfa:NFA_49860

31. Phosphoribosylglycinamide Formyltransferase (rxn32750_c), EC 2.1.2.2
   10-Formyltetrahydrofolate + GAR <-> H+ + Tetrahydrofolate + N-Formyl-GAR  (cytosol)
   Genes: nfr:ERS450000_04917 or syb:TZ53_01545 or sfla:SPHFLASMR4Y_01331

32. Phosphoribosylformylglycinamidine Synthase (rxn32174_c), EC 6.3.5.3
   H2O + ATP + L-Glutamine + N-Formyl-GAR -> 5'-Phosphoribosylformylglycinamidine + ADP + Phosphate + L-Glutamate + H+  (cytosol)
   Genes: taci:TDSAC_1210 or opr:Ocepr_0685 or hco:LOKO_01542

33. Phosphoribosylformylglycinamidine Cyclo-Ligase (rxn32851_c), EC 6.3.3.1
   ATP + 5'-Phosphoribosylformylglycinamidine <-> AIR + ADP + Phosphate + H+  (cytosol)
   Genes: ncy:NOCYR_0593

34. 5-Amino-1-(5-Phospho-D-Ribosyl)Imidazole:Carbon-Dioxide Ligase (Adp-Forming) (rxn05114_c), EC 6.3.4.18
   ATP + H2CO3 + AIR -> 5-phosphoribosyl-5-carboxyaminoimidazole + ADP + Phosphate + 2 H+  (cytosol)
   Genes: nfr:ERS450000_03116

35. 1-(5-Phospho-D-ribosyl)-5-amino-4-imidazolecarboxylate carboxy-lyase (rxn02938_c), EC 4.1.1.21
   5'-Phosphoribosyl-4-carboxy-5-aminoimidazole + H+ <-> CO2 + AIR  (cytosol)

36. IMP 1,2-hydrolase (decyclizing) (rxn30710_c), EC 2.1.2.3, 3.5.4.10
   FAICAR -> IMP + H2O  (cytosol)
   Genes: nfa:NFA_49860

37. N-Ribosyladenine Ribohydrolase (rxn37586_c), EC 3.2.2.1, 3.2.2.7
   Adenosine + H2O <-> Adenine + beta-D-Ribofuranose  (cytosol)
   Genes: ncy:NOCYR_2644

38. ADENPRIBOSYLTRAN-RXN (rxn38024_c), EC 2.4.2.7, 2.4.2.8
   PRPP + Adenine -> PPi + AMP + H+  (cytosol)
   Genes: ncy:NOCYR_3579 or syf:Synpcc7942_2454 or ncy:NOCYR_0397

39. Purine Nucleoside Phosphorylase (rxn30188_c), EC 2.4.2.1
   Phosphate + Adenosine <-> Adenine + Ribose 1-phosphate  (cytosol)
   Genes: nah:F5544_06520

40. Deoxyadenosine:orthophosphate ribosyltransferase (rxn01859_c), EC 2.4.2.1
   Adenine + deoxyribose-1-phosphate -> Phosphate + Deoxyadenosine  (cytosol)
   Genes: nah:F5544_06520

41. XTP pyrophosphohydrolase (rxn01962_c), EC 3.6.1.-, 3.6.1.19, 3.6.1.66
   XTP + H2O -> PPi + 2 H+ + XMP  (cytosol)
   Genes: ncy:NOCYR_4664 or cst:CLOST_0588 or nbr:O3I_006500

42. Bis(5'-Nucleosyl)-Tetraphosphatase (Asymmetrical) (rxn32324_c), EC 3.6.1.17
   GppppG + H2O -> GMP + GTP + H+  (cytosol)
   Genes: ruk:A4V00_00475

43. Adenylate Cyclase, Nucleus (rxn35429_c), EC 4.6.1.1
   ATP -> cAMP + PPi + H+  (cytosol)
   Genes: ncy:NOCYR_4594 or mvq:MYVA_2517 or sok:D0B54_19505 or rpha:AMC79_CH02269 or sur:STAUR_4866 or rop:ROP_18990 or ncy:NOCYR_0709 or cyn:Cyan7425_0856 or ter:Tery_3412 or mmic:RN08_1798 or aba:Acid345_2395 or tom:BWR18_03095 or rle:RL2441 or bof:FQV39_14950 or mets:DK389_24730 or spkc:KC8_06955 or ncy:NOCYR_5359 or mter:4434518_01034 or ase:ACPL_3698 or arp:NIES39_E02730 or fre:Franean1_6440 or fri:FraEuI1c_6737 or lmay:DPV73_12440 or rhl:LPU83_pLPU83d0820 or same:SAMCFNEI73_pA0217 or moc:BB934_40155 or emx:FKV68_21460 or lfs:HFV01_24045

44. Adenosine 3',5'-Phosphate 5'-Nucleotidohydrolase, Nucleus (rxn35432_c), EC 3.1.4.17, 3.1.4.53
   H2O + cAMP -> AMP + H+  (cytosol)
   Genes: ncy:NOCYR_0707 or ccoh:SAMEA4530647_0482 or nfa:NFA_6820 or sami:SAMIE_1025460 or fsy:FsymDg_3445

45. Guanylate Cyclase, Nucleus (rxn35443_c), EC 4.6.1.1, 4.6.1.2
   GTP -> cGMP + PPi + H+  (cytosol)
   Genes: ncy:NOCYR_4594 or mvq:MYVA_2517 or sok:D0B54_19505 or rpha:AMC79_CH02269 or sur:STAUR_4866 or rop:ROP_18990 or ncy:NOCYR_0709 or cyn:Cyan7425_0856 or ter:Tery_3412 or mmic:RN08_1798 or aba:Acid345_2395 or tom:BWR18_03095 or rle:RL2441 or bof:FQV39_14950 or mets:DK389_24730 or spkc:KC8_06955 or ncy:NOCYR_5359 or mter:4434518_01034 or ase:ACPL_3698 or arp:NIES39_E02730 or fre:Franean1_6440 or fri:FraEuI1c_6737 or lmay:DPV73_12440 or rhl:LPU83_pLPU83d0820 or same:SAMCFNEI73_pA0217 or moc:BB934_40155 or emx:FKV68_21460 or lfs:HFV01_24045

46. Sulfate Adenylyltransferase (rxn33490_c), EC 2.7.7.4
   PPi + APS -> Sulfate + ATP  (cytosol)
   Genes: xau:Xaut_1400 or alus:STSP2_00020 or ncy:NOCYR_1485 or noz:DMB37_38960 or ncy:NOCYR_1484 or gak:X907_0578 or rpt:Rpal_0824 or mno:Mnod_1799 or bbt:BBta_6984 or nah:F5544_20085 or rpd:RPD_1153

47. Adenylylsulfate Kinase (rxn27688_c), EC 2.7.1.25
   ATP + APS <-> ADP + 3-phosphoadenylylsulfate + H+  (cytosol)
   Genes: xau:Xaut_1400 or now:GBF35_34415 or alus:STSP2_00020 or gak:X907_0578 or rpt:Rpal_0824 or bbt:BBta_6984 or nah:F5544_20085 or rpd:RPD_1153

48. APS:ATP adenylyltransferase (rxn35431_c), EC 2.7.7.53
   ATP + APS -> Sulfate + H+ + AppppA  (cytosol)
   Genes: mmal:CKJ54_13250 or dma:DMR_24830 or ncy:NOCYR_3609 or cub:BJK06_00940 or suli:C1J05_04215 or cef:CE0265

49. P1,P4-Bis(5'-Adenosyl)-Tetraphosphate Adenylohydrolase (rxn00133_c), EC 3.6.1.17, 3.6.1.61
   AppppA + H2O <-> ATP + AMP + H+  (cytosol)
   Genes: ruk:A4V00_00475 or tco:Theco_2395

50. ADP:ATP adenylyltransferase (rxn35428_c), EC 2.7.7.53
   ATP + ADP -> Phosphate + H+ + AppppA  (cytosol)
   Genes: mmal:CKJ54_13250 or dma:DMR_24830 or ncy:NOCYR_3609 or cub:BJK06_00940 or suli:C1J05_04215 or cef:CE0265

51. Adp-Ribose Pyrophosphatase (rxn28560_c), EC 3.6.1.-, 3.6.1.13, 3.6.1.21
   ADPribose + H2O -> AMP + 2 H+ + ribose-5-phosphate  (cytosol)
   Genes: kbs:EPA93_38825 or nda:Ndas_4483 or mta:Moth_1504 or stri:C7M71_024690 or jda:BW727_100457

52. 3.6.4.9-RXN (rxn38233_c), EC 3.6.1.15, 3.6.1.3, 3.6.1.5
   H2O + ATP -> ADP + Phosphate + H+  (cytosol)
   Genes: erd:G7062_04590 or rub:GBA63_18945 or pdx:Psed_4360 or ncy:NOCYR_4025 or msv:Mesil_0133 or bbet:F8237_21815 or coh:EAV92_14570 or mci:Mesci_0186 or aaxa:NCTC10138_00241

53. 2'-Deoxyguanosine 5'-diphosphate:oxidized-thioredoxin (rxn30429_c), EC 1.17.4.1
   GDP + trdrd <-> dGDP + H2O + trdox  (cytosol)
   Genes: ncy:NOCYR_4072 or ncy:NOCYR_4067 or jpo:G7058_09485 or mkr:MKOR_38700

54. Dgdp Phosphotransferase (rxn33383_c), EC 2.7.4.6
   ATP + dGDP <-> ADP + dGTP  (cytosol)
   Genes: noz:DMB37_29795

55. 2'-Deoxyguanosine 5'-triphosphate diphosphohydrolase (rxn32974_c), EC 3.6.1.-, 3.6.1.19
   H2O + dGTP -> PPi + 2 H+ + dGMP  (cytosol)
   Genes: ncy:NOCYR_4664 or cst:CLOST_0588 or nbr:O3I_006500

56. 2'-Deoxyguanosine 5'-monophosphate phosphohydrolase (rxn32378_c), EC 3.1.3.5
   dGMP + H2O -> Phosphate + Deoxyguanosine  (cytosol)
   Genes: aja:AJAP_41355 or bana:BARAN1_0251

57. Dgmp Phosphotransferase (rxn32939_c), EC 2.7.4.12, 2.7.4.8
   ATP + H+ + dGMP <-> ADP + dGDP  (cytosol)
   Genes: ncy:NOCYR_3504 or pvs:A1sIA79_03360 or pvn:A7sIIA15_03470

58. dATP:pyruvate O2-phosphotransferase (rxn35430_c), EC 2.7.1.40
   Phosphoenolpyruvate + H+ + dGDP <-> Pyruvate + dGTP  (cytosol)
   Genes: nah:F5544_15970

59. GTP:pyruvate 2-O-phosphotransferase (rxn35442_c), EC 2.7.1.40
   GDP + Phosphoenolpyruvate + H+ <-> Pyruvate + GTP  (cytosol)
   Genes: nah:F5544_15970

60. dATP:pyruvate 2-O-phosphotransferase (rxn35439_c), EC 2.7.1.40
   Phosphoenolpyruvate + H+ + dADP <-> Pyruvate + dATP  (cytosol)
   Genes: nah:F5544_15970

61. Dadp Phosphotransferase (rxn31847_c), EC 2.7.4.6
   ATP + dADP <-> dATP + ADP  (cytosol)
   Genes: noz:DMB37_29795

62. 2'-Deoxyadenosine 5'-diphosphate:oxidized-thioredoxin (rxn30428_c), EC 1.17.4.1
   ADP + trdrd <-> dADP + H2O + trdox  (cytosol)
   Genes: ncy:NOCYR_4072 or ncy:NOCYR_4067 or jpo:G7058_09485 or mkr:MKOR_38700

63. Atp:Damp Phosphotransferase (rxn32473_c), EC 2.7.4.11, 2.7.4.3
   dAMP + ATP + H+ <-> ADP + dADP  (cytosol)
   Genes: noz:DMB37_25460

64. 1-(5'-Phosphoribosyl)-5-Amino-4-Imidazolecarboxamide:Pyrophosphate Phosphoribosyltransferase (rxn03039_c), EC 2.4.2.7
   5-Amino-4-imidazolecarboxyamide + PRPP -> AICAR + PPi + H+  (cytosol)
   Genes: ncy:NOCYR_3579 or syf:Synpcc7942_2454

65. Glutamine Ribosylpyrophosphate 5-Phosphate Amidotransferase (rxn28100_c), EC 2.4.2.14
   H2O + L-Glutamine + PRPP -> 5-Phosphoribosylamine + PPi + L-Glutamate + H+  (cytosol)
   Genes: ncy:NOCYR_0592

66. Phosphoribosylglycinamide Synthetase (rxn27916_c), EC 6.3.4.13
   ATP + Glycine + 5-Phosphoribosylamine -> ADP + Phosphate + H+ + GAR  (cytosol)
   Genes: ncy:NOCYR_0571

67. Phosphoribosylaminoimidazole-Succinocarboxamide Synthetase (rxn37546_c), EC 6.3.2.6
   5'-Phosphoribosyl-4-carboxy-5-aminoimidazole + ATP + L-Aspartate -> ADP + Phosphate + 2 H+ + SAICAR  (cytosol)
   Genes: pra:PALO_01055 or ncy:NOCYR_1332

68. Gtp Diphosphokinase (rxn33193_c), EC 2.7.6.5
   ATP + GTP <-> AMP + 2 H+ + Guanosine 5'-triphosphate,3'-diphosphate  (cytosol)
   Genes: ncy:NOCYR_3574

69. Guanosine-5'-Triphosphate,3'-Diphosphate Pyrophosphatase (rxn33412_c), EC 3.6.1.11, 3.6.1.40
   Guanosine 5'-triphosphate,3'-diphosphate + H2O -> Guanosine 3',5'-bis(diphosphate) + Phosphate + H+  (cytosol)
   Genes: ncy:NOCYR_4645 or nfa:NFA_51810 or ckp:ckrop_0553

70. Guanosine-3',5'-bis(diphosphate) 3'-pyrophosphohydrolase (rxn33062_c), EC 3.1.7.2
   H2O + Guanosine 3',5'-bis(diphosphate) -> PPi + GDP  (cytosol)
   Genes: ncy:NOCYR_3574 or ipa:Isop_0189

71. ATP:IDP phosphotransferase (rxn33573_c), EC 2.7.4.6
   ATP + IDP <-> ADP + ITP  (cytosol)
   Genes: noz:DMB37_29795

72. Inosine 5'-triphosphate pyrophosphohydrolase (rxn32148_c), EC 3.6.1.-, 3.6.1.19, 3.6.1.8
   H2O + ITP -> PPi + 2 H+ + IMP  (cytosol)
   Genes: ncy:NOCYR_4664 or cst:CLOST_0588 or nbr:O3I_006500

73. ATP:ADP phosphatransferase (rxn14393_c)
   ->
   Genes: noz:DMB37_29795 Closed in the default model.

74. Gdp Phosphotransferase (rxn33024_c), EC 2.7.4.6
   ATP + GDP <-> ADP + GTP  (cytosol)
   Genes: noz:DMB37_29795

75. Atp:Didp Phosphotransferase (rxn02517_c), EC 2.7.4.6
   dIDP + ATP <-> dITP + ADP  (cytosol)
   Genes: noz:DMB37_29795

76. 2'-Deoxyinosine-5'-triphosphate pyrophosphohydrolase (rxn02518_c), EC 3.6.1.-, 3.6.1.19
   H2O + dITP -> dIMP + PPi + 2 H+  (cytosol)
   Genes: ncy:NOCYR_4664 or cst:CLOST_0588 or nbr:O3I_006500

77. Adenylokinase (rxn27685_c), EC 2.7.4.3
   ATP + AMP + H+ <-> 2 ADP  (cytosol)
   Genes: noz:DMB37_25460

78. 5-carboxyamino-1-(5-phospho-D-ribosyl)imidazole carboxymutase (rxn05115_c), EC 5.4.99.18
   5'-Phosphoribosyl-4-carboxy-5-aminoimidazole -> 5-phosphoribosyl-5-carboxyaminoimidazole + H+  (cytosol)
   Genes: ncy:NOCYR_1066

79. 5'-Nucleotidase (rxn31973_c), EC 3.1.3.5
   H2O + AMP -> Phosphate + Adenosine  (cytosol)
   Genes: aja:AJAP_41355 or bana:BARAN1_0251

80. ADENOSINE-KINASE-RXN (rxn38020_c), EC 2.7.1.20, 2.7.1.74
   ATP + Adenosine -> ADP + AMP + H+  (cytosol)
   Genes: ncy:NOCYR_1820

81. 2'-Deoxyadenosine 5'-monophosphate phosphohydrolase (rxn33474_c), EC 3.1.3.5
   H2O + dAMP -> Phosphate + Deoxyadenosine  (cytosol)
   Genes: aja:AJAP_41355 or bana:BARAN1_0251

82. GTP diphosphohydrolase (diphosphate-forming) (rxn33568_c), EC 3.6.1.19, 3.6.1.8
   H2O + GTP -> PPi + 2 H+ + GMP  (cytosol)
   Genes: ncy:NOCYR_4664 or cst:CLOST_0588 or nbr:O3I_006500

Genes: nfr:ERS450000_04917, syb:TZ53_01545, sfla:SPHFLASMR4Y_01331, ruk:A4V00_00475, tco:Theco_2395, ncy:NOCYR_4594, mvq:MYVA_2517, sok:D0B54_19505, rpha:AMC79_CH02269, sur:STAUR_4866, rop:ROP_18990, ncy:NOCYR_0709, cyn:Cyan7425_0856, ter:Tery_3412, mmic:RN08_1798, aba:Acid345_2395, tom:BWR18_03095, rle:RL2441, bof:FQV39_14950, mets:DK389_24730, spkc:KC8_06955, ncy:NOCYR_5359, mter:4434518_01034, ase:ACPL_3698, arp:NIES39_E02730, fre:Franean1_6440, fri:FraEuI1c_6737, lmay:DPV73_12440, rhl:LPU83_pLPU83d0820, same:SAMCFNEI73_pA0217, moc:BB934_40155, emx:FKV68_21460, lfs:HFV01_24045, xau:Xaut_1400, alus:STSP2_00020, ncy:NOCYR_1485, noz:DMB37_38960, ncy:NOCYR_1484, gak:X907_0578, rpt:Rpal_0824, mno:Mnod_1799, bbt:BBta_6984, nah:F5544_20085, rpd:RPD_1153, now:GBF35_34415, nfa:NFA_49860, xbv:XBW1_4476, gmr:GmarT_00540, kur:ASO14_2781, dms:E8L03_16760, sesp:BN6_60120, cfus:CYFUS_007428, mmal:CKJ54_13250, dma:DMR_24830, ncy:NOCYR_3609, cub:BJK06_00940, suli:C1J05_04215, cef:CE0265, bse:Bsel_0248, sgi:SGRAN_2694, mft:XA26_06970, rru:Rru_A0650, kbs:EPA93_38825, nda:Ndas_4483, mta:Moth_1504, stri:C7M71_024690, jda:BW727_100457, ncy:NOCYR_0707, ccoh:SAMEA4530647_0482, nfa:NFA_6820, sami:SAMIE_1025460, fsy:FsymDg_3445, cag:Cagg_3391, tce:A3L02_01325, nfr:ERS450000_03219, ncy:NOCYR_0949, ncy:NOCYR_2603, mig:Metig_1011, erd:G7062_04590, rub:GBA63_18945, pdx:Psed_4360, ncy:NOCYR_4025, msv:Mesil_0133, bbet:F8237_21815, coh:EAV92_14570, mci:Mesci_0186, aaxa:NCTC10138_00241, ncy:NOCYR_4072, ncy:NOCYR_4067, jpo:G7058_09485, mkr:MKOR_38700, ncy:NOCYR_2644, ncy:NOCYR_3579, syf:Synpcc7942_2454, ncy:NOCYR_0397, nfr:ERS450000_06105, ncy:NOCYR_1529, ncy:NOCYR_0592, ncy:NOCYR_0575, ncy:NOCYR_4645, nfa:NFA_51810, ckp:ckrop_0553, pra:PALO_01055, ncy:NOCYR_1332, nah:F5544_05975, nbr:O3I_040105, ncy:NOCYR_0571, ncy:NOCYR_3574, ipa:Isop_0189, noz:DMB37_29795, taci:TDSAC_1210, opr:Ocepr_0685, hco:LOKO_01542, noz:DMB37_25460, nad:NCTC11293_01807, ncy:NOCYR_1066, ncy:NOCYR_1820, aja:AJAP_41355, bana:BARAN1_0251, ncy:NOCYR_3504, pvs:A1sIA79_03360, pvn:A7sIIA15_03470, ncy:NOCYR_4664, cst:CLOST_0588, nbr:O3I_006500, ncy:NOCYR_0593, nah:F5544_15970, bcl:ABC3744, nah:F5544_06520, nfr:ERS450000_03116